Pathway: Nitrogen cycle - Aeromonas sanarellii
KEGG pathway asaa01310
Organism: Aeromonas sanarellii (Prokaryotes > Bacteria > other Gammaproteobacteria > Aeromonas)
Genes are placed on KEGG's reference pathway by orthology. The organism may not use every step.
Class: Pathway map

This map is essentially the same as map00910 Nitrogen metabolism, but an emphasis here is how chemical compounds are transformed as a biogeochemical cycle and how different microorganisms are involved in specific transformation processes represented by KEGG module M numbers. They include: nitrogen fixation of converting atmospheric nitrogen to ammonia by diazotrophs, such as Rhizobium and Klebsiella, nitrification or oxidation of ammonia to nitrite and nitrate by denitrifying bacteria, such as Nitrosospira, denitrification or reduction of nitrate ultimately to molecular nitrogen by denitrifying bacteria, such as Pseudomonas, dissimilatory nitrate reduction from nitrate to ammonia by many bacteria including Enterobacteria, and annamox or anaerobic ammonium oxidation for conversion of nitrite and ammonium ion directly to molecular nitrogen by certain Planctomycetota. In the nitrogen cycle, eukaryotes are involved only in the energy-consuming assimilatory nitrate reduction. More details of organism groups responsible for each transformation step can be viewed from Taxonomy mapping.

Dissimilatory nitrate reduction, nitrate => ammonia (module M00530, complete in this genome):
Step 1: Nitrate => Nitrite. Nitrite + Acceptor + H2O <=> Nitrate + Reduced acceptor (R00798, EC 1.7.99.-). Catalysed by nitrate reductase (cytochrome): napA (KXJ75_08390); nitrate reductase (cytochrome), electron transfer subunit: KXJ75_08405. Alternatively: 2 Ferrocytochrome + Nitrate <=> 2 Ferricytochrome + Nitrite + H2O (R03071, EC 1.9.6.1). Catalysed by nitrate reductase (cytochrome): napA.
Step 2: Nitrite => Ammonia. Ammonia + 3 NAD+ + 2 H2O <=> Nitrite + 3 NADH + 3 H+ (R00787, EC 1.7.1.15). Catalysed by nitrite reductase (NADH) large subunit: nirB (KXJ75_05040), nirB (KXJ75_23290); nitrite reductase (NADH) small subunit: nirD (KXJ75_05045), nirD (KXJ75_23295). Alternatively: Ammonia + 2 H2O + 6 Ferricytochrome c <=> Nitrite + 6 Ferrocytochrome c + 6 H+ (R05712, EC 1.7.2.2). Catalysed by nitrite reductase (cytochrome c-552): nrfA (KXJ75_13155).

Further reactions:
- Nitrous oxide => Nitrogen. Nitrogen + 2 Ferricytochrome c + H2O <=> Nitrous oxide + 2 Ferrocytochrome c + 2 H+ (R02804, EC 1.7.2.4). Catalysed by nitrous-oxide reductase: KXJ75_18930.

Modules complete in this genome:
- Dissimilatory nitrate reduction, nitrate => ammonia (M00530)
